Nucleotide Salvage Pathway in Escherichia coli SMS-3-5
Subsystem of iEcSMS35_1347 (USDBioinformatics/SBML2DB), a genome-scale metabolic model of Escherichia coli SMS-3-5. It holds 141 reactions and 79 genes.
The model file names no subsystems; reactions are grouped by the subsystem or pathway that their identifiers have in BiGG, VMH, KEGG or MetaCyc, so a group may be only a fragment of its pathway.

1. 2',3'-cyclic-nucleotide phosphodiesterase (UMP) (periplasm), EC 3.1.4.16
   2',3'-Cyclic UMP + H2O => 3'-UMP + H+  (periplasm)
   Genes: cpdB [EcSMS35_4692]

2. 3'-nucleotidase (UMP) (periplasm), EC 3.1.3.6
   3'-UMP + H2O => Phosphate + Uridine  (periplasm)
   Genes: cpdB [EcSMS35_4692]

3. 2',3'-cyclic-nucleotide phosphodiesterase (CMP) (periplasm), EC 3.1.4.16
   2',3'-Cyclic CMP + H2O => 3'-cmp + H+  (periplasm)
   Genes: cpdB [EcSMS35_4692]

4. 3'-nucleotidase (CMP) (periplasm), EC 3.1.3.6
   3'-cmp + H2O => Cytidine + Phosphate  (periplasm)
   Genes: cpdB [EcSMS35_4692]

5. 2',3'-cyclic-nucleotide phosphodiesterase (AMP) (periplasm), EC 3.1.4.16
   2',3'-Cyclic AMP + H2O => 3'-AMP + H+  (periplasm)
   Genes: cpdB [EcSMS35_4692]

6. 3'-nucleotidase (AMP) (periplasm), EC 3.1.3.6
   3'-AMP + H2O => Adenosine + Phosphate  (periplasm)
   Genes: cpdB [EcSMS35_4692]

7. 2',3'-cyclic-nucleotide phosphodiesterase (GMP) (periplasm), EC 3.1.4.16
   2',3'-Cyclic GMP + H2O => 3'-GMP + H+  (periplasm)
   Genes: cpdB [EcSMS35_4692]

8. 3'-nucleotidase (GMP) (periplasm), EC 3.1.3.6
   3'-GMP + H2O => Guanosine + Phosphate  (periplasm)
   Genes: cpdB [EcSMS35_4692]

9. adenylate kinase, EC 2.7.4.3
   AMP + ATP <=> 2 ADP  (cytosol)
   Genes: adk [EcSMS35_0518]

10. adentylate kinase (GTP), EC 2.7.4.10, 2.7.4.4
   AMP + GTP <=> ADP + GDP  (cytosol)
   Genes: adk [EcSMS35_0518]

11. adenylate cyclase, EC 4.6.1.1
   ATP => cAMP + Diphosphate  (cytosol)
   Genes: cyaA [EcSMS35_4171]

12. 3',5'-cyclic-nucleotide phosphodiesterase, EC 3.1.4.17, 3.1.4.53
   cAMP + H2O => AMP + H+  (cytosol)
   Genes: dos [EcSMS35_1684]

13. ADPribose diphosphatase, EC 3.6.1.13
   ADPribose + H2O => AMP + 2 H+ + alpha-D-Ribose 5-phosphate  (cytosol)
   Genes: nudE [EcSMS35_3674] or EcSMS35_3329

14. AMP nucleosidase, EC 3.2.2.4
   AMP + H2O => Adenine + alpha-D-Ribose 5-phosphate  (cytosol)
   Genes: amn [EcSMS35_1143]

15. adenine deaminase, EC 3.5.4.2
   Adenine + H2O + H+ => Hypoxanthine + Ammonium  (cytosol)
   Genes: ade [EcSMS35_4030]

16. hypoxanthine dehydrogenase, EC 1.17.1.4
   H2O + Hypoxanthine + NAD+ => H+ + NADH + Xanthine  (cytosol)
   Genes: xdhB [EcSMS35_3000] and xdhA [EcSMS35_2999] and xdhC [EcSMS35_3001]

17. purine-nucleoside phosphorylase (Xanthosine), EC 2.4.2.-, 2.4.2.1
   Phosphate + Xanthosine <=> alpha-D-Ribose 1-phosphate + Xanthine  (cytosol)
   Genes: xapA [EcSMS35_2561]

18. purine-nucleoside phosphorylase (Adenosine), EC 2.4.2.1
   Adenosine + Phosphate <=> Adenine + alpha-D-Ribose 1-phosphate  (cytosol)
   Genes: deoD [EcSMS35_4933]

19. adenine phosphoribosyltransferase, EC 2.4.2.7, 2.4.2.8
   Adenine + 5-Phospho-alpha-D-ribose 1-diphosphate => AMP + Diphosphate  (cytosol)
   Genes: apt [EcSMS35_0512]

20. purine-nucleoside phosphorylase (Deoxyadenosine), EC 2.4.2.1
   Deoxyadenosine + Phosphate <=> 2-Deoxy-D-ribose 1-phosphate + Adenine  (cytosol)
   Genes: deoD [EcSMS35_4933]

21. deoxyuridine phosphorylase, EC 2.4.2.1, 2.4.2.2, 2.4.2.3
   Deoxyuridine + Phosphate <=> 2-Deoxy-D-ribose 1-phosphate + Uracil  (cytosol)
   Genes: deoA [EcSMS35_4931] or deoD [EcSMS35_4933]

22. purine-nucleoside phosphorylase (Deoxyguanosine), EC 2.4.2.1, 2.4.2.4
   Deoxyguanosine + Phosphate <=> 2-Deoxy-D-ribose 1-phosphate + Guanine  (cytosol)
   Genes: xapA [EcSMS35_2561] or deoD [EcSMS35_4933]

23. purine-nucleoside phosphorylase (Deoxyinosine), EC 2.4.2.1, 2.4.2.4
   Deoxyinosine + Phosphate <=> 2-Deoxy-D-ribose 1-phosphate + Hypoxanthine  (cytosol)
   Genes: xapA [EcSMS35_2561] or deoD [EcSMS35_4933]

24. thymidine phosphorylase, EC 2.4.2.2, 2.4.2.4
   Phosphate + Thymidine <=> 2-Deoxy-D-ribose 1-phosphate + Thymine  (cytosol)
   Genes: deoA [EcSMS35_4931]

25. hypoxanthine phosphoribosyltransferase (Hypoxanthine), EC 2.4.2.8
   Hypoxanthine + 5-Phospho-alpha-D-ribose 1-diphosphate => IMP + Diphosphate  (cytosol)
   Genes: gpt [EcSMS35_0292] or hpt [EcSMS35_0135]

26. 5'-nucleotidase (IMP), EC 3.1.3.5, 3.1.3.99
   H2O + IMP => Inosine + Phosphate  (cytosol)
   Genes: surE [EcSMS35_2869]

27. Inosine hydrolase, EC 3.2.2.1, 3.2.2.2, 3.2.2.8
   H2O + Inosine => Hypoxanthine + D-Ribose  (cytosol)
   Genes: rihC [EcSMS35_0028]

28. purine-nucleoside phosphorylase (Inosine), EC 2.4.2.1, 2.4.2.15
   Inosine + Phosphate <=> Hypoxanthine + alpha-D-Ribose 1-phosphate  (cytosol)
   Genes: xapA [EcSMS35_2561] or deoD [EcSMS35_4933]

29. purine-nucleoside phosphorylase (Guanosine), EC 2.4.2.1, 2.4.2.15
   Guanosine + Phosphate <=> Guanine + alpha-D-Ribose 1-phosphate  (cytosol)
   Genes: xapA [EcSMS35_2561] or deoD [EcSMS35_4933]

30. guanine deaminase, EC 3.5.4.3
   Guanine + H2O + H+ => Ammonium + Xanthine  (cytosol)
   Genes: guaD [EcSMS35_3016]

31. xanthine dehydrogenase, EC 1.17.1.4
   H2O + NAD+ + Xanthine => H+ + NADH + Urate  (cytosol)
   Genes: xdhB [EcSMS35_3000] and xdhA [EcSMS35_2999] and xdhC [EcSMS35_3001]

32. xanthine phosphoribosyltransferase, EC 2.4.2.22, 2.4.2.8
   5-Phospho-alpha-D-ribose 1-diphosphate + Xanthine => Diphosphate + Xanthosine 5'-phosphate  (cytosol)
   Genes: gpt [EcSMS35_0292]

33. 5'-nucleotidase (XMP), EC 3.1.3.5
   H2O + Xanthosine 5'-phosphate => Phosphate + Xanthosine  (cytosol)
   Genes: surE [EcSMS35_2869]

34. Xanthosine hydrolase, EC 3.2.2.1
   H2O + Xanthosine => D-Ribose + Xanthine  (cytosol)
   Genes: rihC [EcSMS35_0028]

35. guanine phosphoribosyltransferase, EC 2.4.2.22, 2.4.2.7, 2.4.2.8
   Guanine + 5-Phospho-alpha-D-ribose 1-diphosphate => GMP + Diphosphate  (cytosol)
   Genes: gpt [EcSMS35_0292] or hpt [EcSMS35_0135]

36. guanylate kinase (GMP:ATP), EC 2.7.4.8
   ATP + GMP <=> ADP + GDP  (cytosol)
   Genes: gmk [EcSMS35_3983]

37. 5'-nucleotidase (GMP), EC 3.1.3.5
   GMP + H2O => Guanosine + Phosphate  (cytosol)
   Genes: surE [EcSMS35_2869]

38. guanosine kinase, EC 2.7.1.73
   ATP + Guanosine => ADP + GMP + H+  (cytosol)
   Genes: gsk [EcSMS35_0521]

39. pyrimidine-nucleoside phosphorylase (uracil), EC 2.4.2.2, 2.4.2.3
   Phosphate + Uridine <=> alpha-D-Ribose 1-phosphate + Uracil  (cytosol)
   Genes: udp [EcSMS35_4208]

40. dihydrouracil dehydrogenase (NAD), EC 1.3.1.1
   5,6-dihydrouracil + NAD+ <=> H+ + NADH + Uracil  (cytosol)
   Genes: EcSMS35_2294 and EcSMS35_2293

41. pyrimidine oxygenase
   H+ + NADH + O2 + Uracil => NAD+ + Ureidoacrylate peracid  (cytosol)
   Genes: EcSMS35_2113 and EcSMS35_2118

42. peroxyureidoacrylate hydrolase, EC 3.5.1.110
   H2O + Ureidoacrylate peracid => Carbamate + H+ + Peroxyaminoacrylate  (cytosol)
   Genes: EcSMS35_2114

43. carbamate deaminase, EC 3.5.1.110, 4.2.1.104
   Carbamate + 2 H+ => CO2 + Ammonium  (cytosol)
   Genes: none (spontaneous)

44. peroxyaminoacrylate reductase
   NADH + Peroxyaminoacrylate => 3-Aminoacrylate + H2O + NAD+  (cytosol)
   Genes: EcSMS35_2115

45. 3-aminoacrylate hydrolase, EC 3.5.1.-
   3-Aminoacrylate + H2O + H+ => Malonate semialdehyde + Ammonium  (cytosol)
   Genes: EcSMS35_2116

46. malonic semialdehyde reductase, EC 1.1.1.-, 1.1.1.298
   H+ + Malonate semialdehyde + NADPH => 3-Hydroxypropanoate + NADP+  (cytosol)
   Genes: EcSMS35_2117 or EcSMS35_1626

47. uracil phosphoribosyltransferase, EC 2.4.2.9
   5-Phospho-alpha-D-ribose 1-diphosphate + Uracil => Diphosphate + UMP  (cytosol)
   Genes: upp [EcSMS35_2645]

48. 5'-nucleotidase (UMP), EC 3.1.3.5
   H2O + UMP => Phosphate + Uridine  (cytosol)
   Genes: surE [EcSMS35_2869] or yjjG [EcSMS35_4921]

49. uridine kinase (GTP:Uridine), EC 2.7.1.48
   GTP + Uridine => GDP + H+ + UMP  (cytosol)
   Genes: udk [EcSMS35_0994]

50. UMP kinase, EC 2.7.4.14, 2.7.4.22, 2.7.4.4
   ATP + UMP <=> ADP + UDP  (cytosol)
   Genes: cmk [EcSMS35_2210] or pyrH [EcSMS35_0182]

51. insosine kinase, EC 2.7.1.73
   ATP + Inosine => ADP + H+ + IMP  (cytosol)
   Genes: gsk [EcSMS35_0521]

52. Ap4A synthetase, EC 2.7.7
   2 ATP + H+ => P1,P4-Bis(5'-adenosyl) tetraphosphate + Diphosphate  (cytosol)
   Genes: lysS [EcSMS35_3023]

53. Ap4A hydrolase, EC 3.6.1.41
   P1,P4-Bis(5'-adenosyl) tetraphosphate + H2O => 2 ADP + 2 H+  (cytosol)
   Genes: EcSMS35_0053

54. Ap5A hydrolase, EC 3.6.1.61
   P1,P5-Bis(5'-adenosyl) pentaphosphate + H2O => ADP + ATP + 2 H+  (cytosol)
   Genes: EcSMS35_0053

55. ATP amine hydrolysis (spontaneous), EC 3.5.4.17, 3.5.4.18
   ATP + H2O + H+ => ITP + Ammonium  (cytosol)
   Genes: none (spontaneous)

56. adentylate kinase (ITP)
   AMP + ITP <=> ADP + IDP  (cytosol)
   Genes: adk [EcSMS35_0518]

57. nucleoside-triphosphatase (ITP), EC 3.6.1, 3.6.1.5
   H2O + ITP => H+ + IDP + Phosphate  (cytosol)
   Genes: rsgA [EcSMS35_4632] or EcSMS35_4944

58. Nucleoside triphosphate pyrophosphorylase (itp), EC 3.6.1.-, 3.6.1.8, 3.6.1.9
   H2O + ITP => H+ + IMP + Diphosphate  (cytosol)
   Genes: rdgB [EcSMS35_3096]

59. CMP nucleosidase, EC 3.2.2.10
   CMP + H2O => Cytosine + alpha-D-Ribose 5-phosphate  (cytosol)

60. Cytosine deaminase, EC 3.5.4.1
   Cytosine + H2O + H+ => Ammonium + Uracil  (cytosol)
   Genes: codA [EcSMS35_0368]

61. cytidylate kinase (CMP), EC 2.7.4.14, 2.7.4.25
   ATP + CMP <=> ADP + CDP  (cytosol)
   Genes: cmk [EcSMS35_2210]

62. nucleoside-diphosphate kinase (ATP:CDP), EC 2.7.4.6
   ATP + CDP <=> ADP + CTP  (cytosol)
   Genes: ndk [EcSMS35_2670] or adk [EcSMS35_0518]

63. nucleoside-triphosphatase (CTP), EC 3.6.1.15, 3.6.1.5
   CTP + H2O => CDP + H+ + Phosphate  (cytosol)
   Genes: rsgA [EcSMS35_4632]

64. ribonucleoside-diphosphate reductase (CDP), EC 1.17.4.1
   CDP + Reduced thioredoxin => dCDP + H2O + Oxidized thioredoxin  (cytosol)
   Genes: (nrdB [EcSMS35_2386] and nrdA [EcSMS35_2385] and trx [EcSMS35_4145]) or (nrdB [EcSMS35_2386] and nrdA [EcSMS35_2385] and EcSMS35_2735)

65. cytidylate kinase (dCMP), EC 2.7.4.13, 2.7.4.14, 2.7.4.25
   ATP + dCMP <=> ADP + dCDP  (cytosol)
   Genes: cmk [EcSMS35_2210]

66. nucleoside-diphosphate kinase (ATP:dCDP), EC 2.7.4.6
   ATP + dCDP <=> ADP + dCTP  (cytosol)
   Genes: adk [EcSMS35_0518] or ndk [EcSMS35_2670]

67. dCTP deaminase, EC 3.5.4.13
   dCTP + H2O + H+ => dUTP + Ammonium  (cytosol)
   Genes: dcd [EcSMS35_0995]

68. dUTP diphosphatase, EC 3.6.1.-, 3.6.1.23, 3.6.1.9
   dUTP + H2O => dUMP + H+ + Diphosphate  (cytosol)
   Genes: dut [EcSMS35_3975] or EcSMS35_2405

69. 5'-nucleotidase (dUMP), EC 3.1.3.5, 3.1.3.89
   dUMP + H2O => Deoxyuridine + Phosphate  (cytosol)
   Genes: surE [EcSMS35_2869] or yfbR [EcSMS35_2446] or yjjG [EcSMS35_4921]

70. deoxyuridine kinase (ATP:Deoxyuridine), EC 2.7.1.145, 2.7.1.21
   ATP + Deoxyuridine => ADP + dUMP + H+  (cytosol)
   Genes: tdk [EcSMS35_1902]

71. thymidylate synthase, EC 2.1.1.45
   dUMP + 5,10-Methylenetetrahydrofolate => 7,8-Dihydrofolate + dTMP  (cytosol)
   Genes: thyA [EcSMS35_2974]

72. dTMP kinase, EC 2.7.4.12, 2.7.4.13, 2.7.4.9
   ATP + dTMP <=> ADP + dTDP  (cytosol)
   Genes: tmk [EcSMS35_2029]

73. nucleoside-diphosphate kinase (ATP:dTDP), EC 2.7.4.6
   ATP + dTDP <=> ADP + dTTP  (cytosol)
   Genes: adk [EcSMS35_0518] or ndk [EcSMS35_2670]

74. Nucleoside triphosphate pyrophosphorylase (dttp), EC 3.6.1.19, 3.6.1.9
   dTTP + H2O => dTMP + H+ + Diphosphate  (cytosol)
   Genes: EcSMS35_2919 or EcSMS35_2405

75. 5'-nucleotidase (dTMP), EC 3.1.3.35, 3.1.3.5, 3.1.3.89
   dTMP + H2O => Phosphate + Thymidine  (cytosol)
   Genes: surE [EcSMS35_2869] or yfbR [EcSMS35_2446] or yjjG [EcSMS35_4921]

76. thymidine kinase (ATP:thymidine), EC 2.7.1.145, 2.7.1.21
   ATP + Thymidine => ADP + dTMP + H+  (cytosol)
   Genes: tdk [EcSMS35_1902]

77. uridylate kinase (dUMP), EC 2.7.4.13, 2.7.4.4, 2.7.4.9
   ATP + dUMP <=> ADP + dUDP  (cytosol)
   Genes: pyrH [EcSMS35_0182]

78. nucleoside-diphosphate kinase (ATP:dUDP), EC 2.7.4.6
   ATP + dUDP <=> ADP + dUTP  (cytosol)
   Genes: ndk [EcSMS35_2670] or adk [EcSMS35_0518]

79. Nucleoside triphosphate pyrophosphorylase (dctp), EC 3.6.1.12, 3.6.1.65, 3.6.1.9
   dCTP + H2O => dCMP + H+ + Diphosphate  (cytosol)
   Genes: EcSMS35_2405 or EcSMS35_2919 or nudG [EcSMS35_1430]

80. 5'-nucleotidase (dCMP), EC 3.1.3.5, 3.1.3.89
   dCMP + H2O => Deoxycytidine + Phosphate  (cytosol)
   Genes: surE [EcSMS35_2869] or yfbR [EcSMS35_2446]

81. deoxycytidine deaminase, EC 3.5.4.5
   Deoxycytidine + H2O + H+ => Deoxyuridine + Ammonium  (cytosol)
   Genes: cdd [EcSMS35_2290]

82. ribonucleoside-diphosphate reductase (CDP) (glutaredoxin)
   CDP + glutaredoxin (reduced) => dCDP + glutaredoxin (oxidized) + H2O  (cytosol)
   Genes: (EcSMS35_1544 and nrdF [EcSMS35_2798] and nrdE [EcSMS35_2797]) or (grxA [EcSMS35_0876] and nrdF [EcSMS35_2798] and nrdE [EcSMS35_2797]) or (grxC [EcSMS35_3947] and nrdF [EcSMS35_2798] and nrdE [EcSMS35_2797]) or (grxB [EcSMS35_2065] and nrdF [EcSMS35_2798] and nrdE [EcSMS35_2797])

83. Nucleoside triphosphate pyrophosphorylase (ctp), EC 3.6.1.65, 3.6.1.8, 3.6.1.9
   CTP + H2O => CMP + H+ + Diphosphate  (cytosol)
   Genes: nudG [EcSMS35_1430] or EcSMS35_2919

84. ribonucleoside-triphosphate reductase (CTP) (flavodoxin)
   CTP + 2 Flavodoxin reduced + 2 H+ => dCTP + 2 flavodoxin semi oxidized + H2O  (cytosol)
   Genes: (fldA [EcSMS35_0706] and nrdD [EcSMS35_4718]) or (nrdD [EcSMS35_4718] and fldA [EcSMS35_0706] and fpr [EcSMS35_4364] and nrdG [EcSMS35_4717]) or (nrdD [EcSMS35_4718] and fldB [EcSMS35_3028] and fpr [EcSMS35_4364] and nrdG [EcSMS35_4717]) or (fldB [EcSMS35_3028] and nrdD [EcSMS35_4718])

85. diguanylate cyclase
   2 GTP => cyclic diguanosine monophosphate + 2 Diphosphate  (cytosol)
   Genes: lsrD [EcSMS35_1657] or lsrC [EcSMS35_1658]

86. Gp4G hydrolase
   P1,P4-Bis(5'-guanosyl) tetraphosphate + H2O => 2 GDP + 2 H+  (cytosol)
   Genes: EcSMS35_0053

87. GTP amine hydrolysis (spontaneous)
   GTP + H2O + H+ => Ammonium + XTP  (cytosol)
   Genes: none (spontaneous)

88. nucleoside-triphosphatase (XTP), EC 3.6.1
   H2O + XTP => H+ + Phosphate + XDP  (cytosol)
   Genes: EcSMS35_4944

89. Nucleoside triphosphate pyrophosphorylase (xtp), EC 3.6.1.-, 3.6.1.66
   H2O + XTP => H+ + Diphosphate + Xanthosine 5'-phosphate  (cytosol)
   Genes: rdgB [EcSMS35_3096]

90. guanylate cyclase, EC 4.6.1.1, 4.6.1.2
   GTP => 3',5'-Cyclic GMP + Diphosphate  (cytosol)

91. 3',5'-cyclic-nucleotide phosphodiesterase, EC 3.1.4.17, 3.1.4.35
   3',5'-Cyclic GMP + H2O => GMP + H+  (cytosol)
   Genes: dos [EcSMS35_1684]

92. nucleoside-diphosphate kinase (ATP:GDP), EC 2.7.4.6
   ATP + GDP <=> ADP + GTP  (cytosol)
   Genes: adk [EcSMS35_0518] or ndk [EcSMS35_2670]

93. nucleoside-diphosphate kinase (ATP:UDP), EC 2.7.4.6
   ATP + UDP <=> ADP + UTP  (cytosol)
   Genes: adk [EcSMS35_0518] or ndk [EcSMS35_2670]

94. Nucleoside triphosphate pyrophosphorylase (utp), EC 3.6.1.8, 3.6.1.9
   H2O + UTP => H+ + Diphosphate + UMP  (cytosol)
   Genes: EcSMS35_2919

95. ribonucleoside-triphosphate reductase (UTP) (flavodoxin)
   2 Flavodoxin reduced + 2 H+ + UTP => dUTP + 2 flavodoxin semi oxidized + H2O  (cytosol)
   Genes: (fldA [EcSMS35_0706] and nrdD [EcSMS35_4718]) or (nrdD [EcSMS35_4718] and fldA [EcSMS35_0706] and fpr [EcSMS35_4364] and nrdG [EcSMS35_4717]) or (nrdD [EcSMS35_4718] and fldB [EcSMS35_3028] and fpr [EcSMS35_4364] and nrdG [EcSMS35_4717]) or (fldB [EcSMS35_3028] and nrdD [EcSMS35_4718])

96. nicotinate-nucleotide adenylyltransferase, EC 2.7.7.1, 2.7.7.18
   ATP + H+ + Nicotinate D-ribonucleotide <=> Deamino-NAD+ + Diphosphate  (cytosol)
   Genes: nadD [EcSMS35_0659]

97. 5'-nucleotidase (XMP), EC 3.1.3.5
   H2O + Xanthosine 5'-phosphate => Phosphate + Xanthosine  (periplasm)
   Genes: ushA [EcSMS35_0524] or aphA [EcSMS35_4517]

98. 5'-nucleotidase (IMP), EC 3.1.3.5, 3.1.3.99
   H2O + IMP => Inosine + Phosphate  (periplasm)
   Genes: ushA [EcSMS35_0524] or aphA [EcSMS35_4517]

99. 5'-nucleotidase (dIMP) (periplasm)
   dIMP + H2O => Deoxyinosine + Phosphate  (periplasm)
   Genes: ushA [EcSMS35_0524] or aphA [EcSMS35_4517]

100. 5'-nucleotidase (dUMP), EC 3.1.3.5, 3.1.3.89
   dUMP + H2O => Deoxyuridine + Phosphate  (periplasm)
   Genes: ushA [EcSMS35_0524] or aphA [EcSMS35_4517]

101. 5'-nucleotidase (UMP), EC 3.1.3.5
   H2O + UMP => Phosphate + Uridine  (periplasm)
   Genes: ushA [EcSMS35_0524] or aphA [EcSMS35_4517]

102. 5'-nucleotidase (dCMP), EC 3.1.3.5, 3.1.3.89
   dCMP + H2O => Deoxycytidine + Phosphate  (periplasm)
   Genes: ushA [EcSMS35_0524] or aphA [EcSMS35_4517]

103. 5'-nucleotidase (CMP), EC 3.1.3.5, 3.1.3.91
   CMP + H2O => Cytidine + Phosphate  (cytosol)
   Genes: surE [EcSMS35_2869]

104. cytidine deaminase, EC 3.5.4.5
   Cytidine + H2O + H+ => Ammonium + Uridine  (cytosol)
   Genes: cdd [EcSMS35_2290]

105. cytidine kinase (GTP), EC 2.7.1.213, 2.7.1.48
   Cytidine + GTP => CMP + GDP + H+  (cytosol)
   Genes: udk [EcSMS35_0994]

106. 5'-nucleotidase (CMP), EC 3.1.3.5, 3.1.3.91
   CMP + H2O => Cytidine + Phosphate  (periplasm)
   Genes: ushA [EcSMS35_0524] or aphA [EcSMS35_4517]

107. 5'-nucleotidase (dTMP), EC 3.1.3.35, 3.1.3.5, 3.1.3.89
   dTMP + H2O => Phosphate + Thymidine  (periplasm)
   Genes: ushA [EcSMS35_0524] or aphA [EcSMS35_4517]

108. 5'-nucleotidase (dAMP), EC 3.1.3.5, 3.1.3.89
   dAMP + H2O => Deoxyadenosine + Phosphate  (periplasm)
   Genes: ushA [EcSMS35_0524] or aphA [EcSMS35_4517]

109. 5'-nucleotidase (AMP), EC 3.1.3.5
   AMP + H2O => Adenosine + Phosphate  (cytosol)
   Genes: surE [EcSMS35_2869]

110. Adenosine deaminase, EC 3.5.4.4
   Adenosine + H2O + H+ => Inosine + Ammonium  (cytosol)
   Genes: add [EcSMS35_1576]

111. adenosine kinase, EC 2.7.1.20, 2.7.1.74
   Adenosine + ATP => ADP + AMP + H+  (cytosol)
   Genes: adk [EcSMS35_0518]

112. 5'-nucleotidase (AMP), EC 3.1.3.5
   AMP + H2O => Adenosine + Phosphate  (periplasm)
   Genes: ushA [EcSMS35_0524] or aphA [EcSMS35_4517]

113. 5'-nucleotidase (dGMP), EC 3.1.3.5, 3.1.3.89
   dGMP + H2O => Deoxyguanosine + Phosphate  (periplasm)
   Genes: ushA [EcSMS35_0524] or aphA [EcSMS35_4517]

114. 5'-nucleotidase (GMP), EC 3.1.3.5
   GMP + H2O => Guanosine + Phosphate  (periplasm)
   Genes: ushA [EcSMS35_0524] or aphA [EcSMS35_4517]

115. nucleoside-triphosphatase (GTP), EC 3.6.1.15, 3.6.1.5, 3.6.5.1
   GTP + H2O => GDP + H+ + Phosphate  (cytosol)
   Genes: rsgA [EcSMS35_4632]

116. nucleoside-triphosphatase (GTP) (periplasm), EC 3.6.1.15, 3.6.1.5, 3.6.5.1
   GTP + H2O => GDP + H+ + Phosphate  (periplasm)
   Genes: appA [EcSMS35_2136]

117. Nucleoside triphosphate pyrophosphorylase (gtp), EC 3.6.1.-, 3.6.1.8, 3.6.1.9
   GTP + H2O => GMP + H+ + Diphosphate  (cytosol)
   Genes: mutT [EcSMS35_0104] or EcSMS35_2919

118. Nucleoside triphosphate pyrophosphorylase (atp), EC 3.6.1.8, 3.6.1.9
   ATP + H2O => AMP + H+ + Diphosphate  (cytosol)
   Genes: EcSMS35_2919

119. Nucleoside triphosphate tripolyhydrolase
   GTP + H2O => Guanosine + Inorganic triphosphate  (cytosol)
   Genes: dgt [EcSMS35_0172]

120. ribonucleoside-diphosphate reductase (ADP), EC 1.17.4.1
   ADP + Reduced thioredoxin => dADP + H2O + Oxidized thioredoxin  (cytosol)
   Genes: (nrdB [EcSMS35_2386] and nrdA [EcSMS35_2385] and EcSMS35_2735) or (nrdB [EcSMS35_2386] and nrdA [EcSMS35_2385] and trx [EcSMS35_4145])

121. Deoxyadenylate kinase, EC 2.7.4.11, 2.7.4.13, 2.7.4.3
   ATP + dAMP <=> ADP + dADP  (cytosol)
   Genes: adk [EcSMS35_0518]

122. nucleoside-diphosphate kinase (ATP:dADP), EC 2.7.4.6
   ATP + dADP <=> ADP + dATP  (cytosol)
   Genes: adk [EcSMS35_0518] or ndk [EcSMS35_2670]

123. dATP amine hydrolysis (spontaneous)
   dATP + H2O + H+ => dITP + Ammonium  (cytosol)
   Genes: none (spontaneous)

124. nucleoside-triphosphatase (dITP)
   dITP + H2O => dIDP + H+ + Phosphate  (cytosol)
   Genes: EcSMS35_4944

125. Nucleoside triphosphate pyrophosphorylase (ditp), EC 3.6.1.-, 3.6.1.66
   dITP + H2O => dIMP + H+ + Diphosphate  (cytosol)
   Genes: rdgB [EcSMS35_3096]

126. 5'-nucleotidase (dIMP)
   dIMP + H2O => Deoxyinosine + Phosphate  (cytosol)
   Genes: yfbR [EcSMS35_2446] or surE [EcSMS35_2869]

127. Nucleoside triphosphate pyrophosphorylase (datp), EC 3.6.1.19, 3.6.1.9
   dATP + H2O => dAMP + H+ + Diphosphate  (cytosol)
   Genes: EcSMS35_2919 or nudB [EcSMS35_1321]

128. 5'-nucleotidase (dAMP), EC 3.1.3.5, 3.1.3.89
   dAMP + H2O => Deoxyadenosine + Phosphate  (cytosol)
   Genes: yfbR [EcSMS35_2446] or surE [EcSMS35_2869]

129. Deoxyadenosine deaminase, EC 3.5.4.4
   Deoxyadenosine + H2O + H+ => Deoxyinosine + Ammonium  (cytosol)
   Genes: add [EcSMS35_1576]

130. ribonucleoside-diphosphate reductase (ADP) (glutaredoxin)
   ADP + glutaredoxin (reduced) => dADP + glutaredoxin (oxidized) + H2O  (cytosol)
   Genes: (EcSMS35_1544 and nrdF [EcSMS35_2798] and nrdE [EcSMS35_2797]) or (grxB [EcSMS35_2065] and nrdF [EcSMS35_2798] and nrdE [EcSMS35_2797]) or (grxC [EcSMS35_3947] and nrdF [EcSMS35_2798] and nrdE [EcSMS35_2797]) or (grxA [EcSMS35_0876] and nrdF [EcSMS35_2798] and nrdE [EcSMS35_2797])

131. ribonucleoside-diphosphate reductase (GDP), EC 1.17.4.1
   GDP + Reduced thioredoxin => dGDP + H2O + Oxidized thioredoxin  (cytosol)
   Genes: (nrdB [EcSMS35_2386] and nrdA [EcSMS35_2385] and trx [EcSMS35_4145]) or (nrdB [EcSMS35_2386] and nrdA [EcSMS35_2385] and EcSMS35_2735)

132. deoxyguanylate kinase (dGMP:ATP), EC 2.7.4.12, 2.7.4.13, 2.7.4.8
   ATP + dGMP <=> ADP + dGDP  (cytosol)
   Genes: gmk [EcSMS35_3983]

133. nucleoside-diphosphate kinase (ATP:dGDP), EC 2.7.4.6
   ATP + dGDP <=> ADP + dGTP  (cytosol)
   Genes: adk [EcSMS35_0518] or ndk [EcSMS35_2670]

134. Nucleoside triphosphate pyrophosphorylase (dgtp), EC 3.6.1.-, 3.6.1.19, 3.6.1.9
   dGTP + H2O => dGMP + H+ + Diphosphate  (cytosol)
   Genes: mutT [EcSMS35_0104] or EcSMS35_2919

135. 5'-nucleotidase (dGMP), EC 3.1.3.5, 3.1.3.89
   dGMP + H2O => Deoxyguanosine + Phosphate  (cytosol)
   Genes: yfbR [EcSMS35_2446] or surE [EcSMS35_2869]

136. Nucleoside triphosphate tripolyhydrolase, EC 3.1.5.1
   dGTP + H2O => Deoxyguanosine + Inorganic triphosphate  (cytosol)
   Genes: dgt [EcSMS35_0172]

137. ribonucleoside-diphosphate reductase (GDP) (glutaredoxin)
   GDP + glutaredoxin (reduced) => dGDP + glutaredoxin (oxidized) + H2O  (cytosol)
   Genes: (grxB [EcSMS35_2065] and nrdF [EcSMS35_2798] and nrdE [EcSMS35_2797]) or (grxA [EcSMS35_0876] and nrdF [EcSMS35_2798] and nrdE [EcSMS35_2797]) or (grxC [EcSMS35_3947] and nrdF [EcSMS35_2798] and nrdE [EcSMS35_2797]) or (EcSMS35_1544 and nrdF [EcSMS35_2798] and nrdE [EcSMS35_2797])

138. ribonucleoside-diphosphate reductase (UDP), EC 1.17.4.1
   Reduced thioredoxin + UDP => dUDP + H2O + Oxidized thioredoxin  (cytosol)
   Genes: (nrdB [EcSMS35_2386] and nrdA [EcSMS35_2385] and trx [EcSMS35_4145]) or (nrdB [EcSMS35_2386] and nrdA [EcSMS35_2385] and EcSMS35_2735)

139. ribonucleoside-diphosphate reductase (UDP) (glutaredoxin)
   glutaredoxin (reduced) + UDP => dUDP + glutaredoxin (oxidized) + H2O  (cytosol)
   Genes: (grxC [EcSMS35_3947] and nrdF [EcSMS35_2798] and nrdE [EcSMS35_2797]) or (grxA [EcSMS35_0876] and nrdF [EcSMS35_2798] and nrdE [EcSMS35_2797]) or (grxB [EcSMS35_2065] and nrdF [EcSMS35_2798] and nrdE [EcSMS35_2797]) or (EcSMS35_1544 and nrdF [EcSMS35_2798] and nrdE [EcSMS35_2797])

140. ribonucleoside-triphosphate reductase (ATP) (flavodoxin)
   ATP + 2 Flavodoxin reduced + 2 H+ => dATP + 2 flavodoxin semi oxidized + H2O  (cytosol)
   Genes: (fldA [EcSMS35_0706] and nrdD [EcSMS35_4718]) or (nrdD [EcSMS35_4718] and fldA [EcSMS35_0706] and fpr [EcSMS35_4364] and nrdG [EcSMS35_4717]) or (nrdD [EcSMS35_4718] and fldB [EcSMS35_3028] and fpr [EcSMS35_4364] and nrdG [EcSMS35_4717]) or (fldB [EcSMS35_3028] and nrdD [EcSMS35_4718])

141. ribonucleoside-triphosphate reductase (GTP) (flavodoxin)
   2 Flavodoxin reduced + GTP + 2 H+ => dGTP + 2 flavodoxin semi oxidized + H2O  (cytosol)
   Genes: (fldA [EcSMS35_0706] and nrdD [EcSMS35_4718]) or (nrdD [EcSMS35_4718] and fldA [EcSMS35_0706] and fpr [EcSMS35_4364] and nrdG [EcSMS35_4717]) or (nrdD [EcSMS35_4718] and fldB [EcSMS35_3028] and fpr [EcSMS35_4364] and nrdG [EcSMS35_4717]) or (fldB [EcSMS35_3028] and nrdD [EcSMS35_4718])

Genes: cpdB, EcSMS35_2116, add, ade, adk, cyaA, nudE, EcSMS35_3329, apt, amn, EcSMS35_0053, lysS, codA, cdd, udk, cmk, dcd, gmk, lsrD, lsrC, tmk, EcSMS35_2294, EcSMS35_2293, tdk, deoA, deoD, dut, EcSMS35_2405, gsk, guaD, gpt, hpt, xdhB, xdhA, xdhC, rihC, EcSMS35_2117, EcSMS35_1626, ndk, nadD, surE, yfbR, yjjG, ushA, aphA, rsgA, EcSMS35_4944, appA, mutT, EcSMS35_2919, rdgB, nudG, nudB, dgt, dos, EcSMS35_2115, xapA, udp, EcSMS35_2113, EcSMS35_2118, nrdB, nrdA, EcSMS35_2735, trx, EcSMS35_1544, nrdF, nrdE, grxB, grxC, grxA, fldA, nrdD, fpr, nrdG, fldB, thyA, pyrH, upp, EcSMS35_2114